model_ppu5 (SystemsBioinformatics/pub-data): Spontaneous
Organism: Pseudomonas putida KT2440
132 reactions and 13 genes.

1. R08372 (1-Hydroxyalkyl-sn-glycerol<=>Aldehyde+Glycerol) (001464)
   1-Hydroxyalkyl-sn-glycerol <=> Aldehyde + Glycerol  (C 00001)

2. R04769 (7-O-Acetylsalutaridinol<=>Thebaine+Acetate) (002341)
   7-O-Acetylsalutaridinol <=> Acetate + Thebaine  (C 00001)

3. R02317 ((S)-2,3,4,5-Tetrahydropyridine-2-carboxylate+H2O<=>L-2-Aminoadipate6-semialdehyde) (001007)
   (S)-2,3,4,5-Tetrahydropyridine-2-carboxylate + H2O <=> L-2-Aminoadipate 6-semialdehyde  (C 00001)

4. R09885 (9alpha-Hydroxyandrosta-1,4-diene-3,17-dione<=>3-Hydroxy-9,10-secoandrosta-1,3,5(10)-triene-9,17-dione) (000611)
   9alpha-Hydroxyandrosta-1,4-diene-3,17-dione <=> 3-Hydroxy-9,10-secoandrosta-1,3,5(10)-triene-9,17-dione  (C 00001)

5. R08976 (C-13(2)-Carboxypyropheophorbidea<=>Pyropheophorbidea+CO2) (003233)
   C-13(2)-Carboxypyropheophorbide a <=> CO2 + Pyropheophorbide a  (C 00001)

6. R03672 (L-Dopachrome+3,4-Dihydroxy-L-phenylalanine<=>2-Carboxy-2,3-dihydro-5,6-dihydroxyindole+Dopaquinone) (000860)
   3,4-Dihydroxy-L-phenylalanine + L-Dopachrome <=> Dopaquinone + 2-Carboxy-2,3-dihydro-5,6-dihydroxyindole  (C 00001)

7. R08821 (2-Carboxy-2,3-dihydro-5,6-dihydroxyindole+Betalamicacid<=>Betanidin+H2O) (004115)
   Betalamic acid + 2-Carboxy-2,3-dihydro-5,6-dihydroxyindole <=> Betanidin + H2O  (C 00001)

8. R08829 (Dopaxanthinquinone<=>Betanidin) (004079)
   Dopaxanthin quinone <=> Betanidin  (C 00001)

9. R02962 (Dopaquinone<=>2-Carboxy-2,3-dihydro-5,6-dihydroxyindole) (007775)
   Dopaquinone <=> 2-Carboxy-2,3-dihydro-5,6-dihydroxyindole  (C 00001)

10. R03674 (L-Dopachrome<=>5,6-Dihydroxyindole+CO2) (000868)
   L-Dopachrome <=> CO2 + 5,6-Dihydroxyindole  (C 00001)

11. R08698 (Dehydroalanine+H2O<=>Pyruvate+Ammonia) (005422)
   Dehydroalanine + H2O <=> Ammonia + Pyruvate  (C 00001)

12. R11099 (2-Iminopropanoate+H2O<=>Pyruvate+Ammonia) (007457)
   2-Iminopropanoate + H2O <=> Ammonia + Pyruvate  (C 00001)
   Genes: PP_3144 or PP_0987 or PP_0297

13. R10854 (Furan-2,5-dicarbaldehyde+H2O<=>5-(Dihydroxymethyl)furan-2-carbaldehyde) (000632)
   Furan-2,5-dicarbaldehyde + H2O <=> 5-(Dihydroxymethyl)furan-2-carbaldehyde  (C 00001)

14. R11049 (5-(N-Methyl-4,5-dihydro-1H-pyrrol-2-yl)pyridin-2-ol+H2O<=>6-Hydroxypseudooxynicotine) (007837)
   H2O + 5-(N-Methyl-4,5-dihydro-1H-pyrrol-2-yl)pyridin-2-ol <=> 6-Hydroxypseudooxynicotine  (C 00001)

15. R11550 (6-Hydroxyferuloyl-CoA<=>Scopoletin+CoA) (010016)
   6-Hydroxyferuloyl-CoA <=> Scopoletin + CoA  (C 00001)

16. R12310 (2,4-Dihydroxycinnamoyl-CoA<=>Umbelliferone+CoA) (007608)
   2,4-Dihydroxycinnamoyl-CoA <=> Umbelliferone + CoA  (C 00001)

17. R01652 (4-Methyl-2-oxopentanoate+CO2<=>(2S)-2-Isopropyl-3-oxosuccinate) (007607)
   4-Methyl-2-oxopentanoate + CO2 <=> (2S)-2-Isopropyl-3-oxosuccinate  (C 00001)

18. R11947 (S-Sulfinatoglutathione+H2O<=>Glutathione+Sulfite) (002167)
   S-Sulfinatoglutathione + H2O <=> Sulfite + Glutathione  (C 00001)

19. R09367 (Selenite+4Glutathione+2H+<=>Selenodiglutathione+Glutathionedisulfide+3H2O) (009228)
   Selenite + 4 Glutathione + 2 H+ <=> Glutathione disulfide + Selenodiglutathione + 3 H2O  (C 00001)

20. R09368 (Selenodiglutathione+Glutathione<=>Glutathioselenol+Glutathionedisulfide) (009232)
   Glutathione + Selenodiglutathione <=> Glutathione disulfide + Glutathioselenol  (C 00001)

21. R11736 (Indole-3-acetaldoximeN-oxide+Glutathione<=>S-[(E)-N-Hydroxy(indol-3-yl)acetimidoyl]-L-glutathione+H2O) (008871)
   Indole-3-acetaldoxime N-oxide + Glutathione <=> S-[(E)-N-Hydroxy(indol-3-yl)acetimidoyl]-L-glutathione + H2O  (C 00001)

22. R11739 (1-aci-Nitro-2-phenylethane+Glutathione<=>S-[(Z)-N-Hydroxy(phenyl)acetimidoyl]-L-glutathione+H2O) (008872)
   Glutathione + 1-aci-Nitro-2-phenylethane <=> S-[(Z)-N-Hydroxy(phenyl)acetimidoyl]-L-glutathione + H2O  (C 00001)

23. R06982 (Glutathione+Formaldehyde<=>S-(Hydroxymethyl)glutathione) (010311)
   Formaldehyde + Glutathione <=> S-(Hydroxymethyl)glutathione  (C 00001)
   Genes: PP_4314 or PP_2174

24. R09432 (alpha-[3-[(Hydroxymethyl)nitrosoamino]propyl]-3-pyridinemethanol<=>alpha-[3-(Nitrosoamino)propyl]-3-pyridinemethanol+Formaldehyde) (008949)
   alpha-[3-[(Hydroxymethyl)nitrosoamino]propyl]-3-pyridinemethanol <=> alpha-[3-(Nitrosoamino)propyl]-3-pyridinemethanol + Formaldehyde  (C 00001)

25. R09431 (4-[(Hydroxymethyl)nitrosoamino]-1-(3-pyridinyl)-1-butanone<=>4-(Nitrosoamino)-1-(3-pyridinyl)-1-butanone+Formaldehyde) (008963)
   4-[(Hydroxymethyl)nitrosoamino]-1-(3-pyridinyl)-1-butanone <=> 4-(Nitrosoamino)-1-(3-pyridinyl)-1-butanone + Formaldehyde  (C 00001)

26. R10302 (Formaldehyde+Mycothiol<=>S-(Hydroxymethyl)mycothiol) (009698)
   Formaldehyde + Mycothiol <=> S-(Hydroxymethyl)mycothiol  (C 00001)

27. R11576 ((10aS)-10,10a-Dihydrophenazine-1-carboxylate<=>5,10-Dihydrophenazine-1-carboxylate) (009810)
   (10aS)-10,10a-Dihydrophenazine-1-carboxylate <=> 5,10-Dihydrophenazine-1-carboxylate  (C 00001)

28. R11577 (5,10-Dihydrophenazine-1-carboxylate+Oxygen<=>Phenazine-1-carboxylate+Hydrogenperoxide) (009815)
   5,10-Dihydrophenazine-1-carboxylate + Oxygen <=> Hydrogen peroxide + Phenazine-1-carboxylate  (C 00001)

29. R12274 (8alpha-Hydroxygermacra-1(10),4,11(13)-trien-12-oate<=>8-epi-Inunolide+H2O) (003035)
   8alpha-Hydroxygermacra-1(10),4,11(13)-trien-12-oate <=> 8-epi-Inunolide + H2O  (C 00001)

30. R08289 (Aldoifosfamide<=>Isophosphoramidemustard+Acrolein) (002185)
   Aldoifosfamide <=> Acrolein + Isophosphoramide mustard  (C 00001)

31. R08279 (Aldophosphamide<=>Phosphoramidemustard+Acrolein) (002290)
   Aldophosphamide <=> Phosphoramide mustard + Acrolein  (C 00001)

32. R10245 (Iminoglycine+H2O<=>Glyoxylate+Ammonia) (009809)
   Iminoglycine + H2O <=> Ammonia + Glyoxylate  (C 00001)

33. R09144 (TCEepoxide<=>Glyoxylate) (010532)
   TCE epoxide <=> Glyoxylate  (C 00001)

34. R10856 (5-Formyl-2-furoate+H2O<=>5-(Dihydroxymethyl)furan-2-carboxylate) (000665)
   5-Formyl-2-furoate + H2O <=> 5-(Dihydroxymethyl)furan-2-carboxylate  (C 00001)

35. R09434 (1-(Methylnitrosoamino)-4-(3-pyridinyl)-1,4-butanediol<=>5-(3-Pyridyl)-2-hydroxytetrahydrofuran+N-Nitrosomethanamine) (008956)
   1-(Methylnitrosoamino)-4-(3-pyridinyl)-1,4-butanediol <=> N-Nitrosomethanamine + 5-(3-Pyridyl)-2-hydroxytetrahydrofuran  (C 00001)

36. R09433 (4-Hydroxy-4-(methylnitrosoamino)-1-(3-pyridinyl)-1-butanone<=>4-Oxo-1-(3-pyridyl)-1-butanone+N-Nitrosomethanamine) (008954)
   4-Hydroxy-4-(methylnitrosoamino)-1-(3-pyridinyl)-1-butanone <=> 4-Oxo-1-(3-pyridyl)-1-butanone + N-Nitrosomethanamine  (C 00001)

37. R04701 (6-Hydroxyprotopine<=>Dihydrosanguinarine+2H2O) (002199)
   6-Hydroxyprotopine <=> Dihydrosanguinarine + 2 H2O  (C 00001)

38. R11574 ((5aS)-5,5a-Dihydrophenazine-1,6-dicarboxylate<=>5,10-Dihydrophenazine-1,6-dicarboxylate) (009816)
   (5aS)-5,5a-Dihydrophenazine-1,6-dicarboxylate <=> 5,10-Dihydrophenazine-1,6-dicarboxylate  (C 00001)

39. R11575 (5,10-Dihydrophenazine-1,6-dicarboxylate+Oxygen<=>Phenazine-1,6-dicarboxylicacid+Hydrogenperoxide) (009819)
   Oxygen + 5,10-Dihydrophenazine-1,6-dicarboxylate <=> Hydrogen peroxide + Phenazine-1,6-dicarboxylic acid  (C 00001)

40. R12268 (6alpha,8beta-Dihydroxygermacra-1(10),4,11(13)-trien-12-oate<=>Eupatolide+H2O) (003047)
   6alpha,8beta-Dihydroxygermacra-1(10),4,11(13)-trien-12-oate <=> Eupatolide + H2O  (C 00001)

41. R11570 ((1R,6R)-1,4,5,5a,6,9-Hexahydrophenazine-1,6-dicarboxylate+Oxygen<=>(1R,10aS)-1,4,10,10a-Tetrahydrophenazine-1-carboxylate+Hydrogenperoxide+CO2) (009829)
   Oxygen + (1R,6R)-1,4,5,5a,6,9-Hexahydrophenazine-1,6-dicarboxylate <=> Hydrogen peroxide + CO2 + (1R,10aS)-1,4,10,10a-Tetrahydrophenazine-1-carboxylate  (C 00001)

42. R11571 ((1R,10aS)-1,4,10,10a-Tetrahydrophenazine-1-carboxylate<=>(1R)-1,4,5,10-Tetrahydrophenazine-1-carboxylate) (009836)
   (1R,10aS)-1,4,10,10a-Tetrahydrophenazine-1-carboxylate <=> (1R)-1,4,5,10-Tetrahydrophenazine-1-carboxylate  (C 00001)

43. R11572 ((1R)-1,4,5,10-Tetrahydrophenazine-1-carboxylate+Oxygen<=>5,10-Dihydrophenazine+Hydrogenperoxide+CO2) (009827)
   Oxygen + (1R)-1,4,5,10-Tetrahydrophenazine-1-carboxylate <=> Hydrogen peroxide + CO2 + 5,10-Dihydrophenazine  (C 00001)

44. R11573 (5,10-Dihydrophenazine+Oxygen<=>Phenazine+Hydrogenperoxide) (009830)
   Oxygen + 5,10-Dihydrophenazine <=> Hydrogen peroxide + Phenazine  (C 00001)

45. R11709 (7-(Dihydroxymethyl)bacteriochlorophyllidec<=>Bacteriochlorophyllidee+H2O) (008991)
   7-(Dihydroxymethyl)bacteriochlorophyllide c <=> Bacteriochlorophyllide e + H2O  (C 00001)

46. R06064 (5-Hydroxyisourate+H++H2O<=>(S)-Allantoin+CO2) (005001)
   5-Hydroxyisourate + H+ + H2O <=> CO2 + (S)-Allantoin  (C 00001)

47. R06063 (5-Hydroxyisourate+H++H2O<=>(R)(-)-Allantoin+CO2) (005002)
   5-Hydroxyisourate + H+ + H2O <=> CO2 + (R)(-)-Allantoin  (C 00001)

48. R07198 (Liquiritigenin+[ReducedNADPH---hemoproteinreductase]+Oxygen<=>Licodione+[OxidizedNADPH---hemoproteinreductase]+H2O) (000691)
   Oxygen + Liquiritigenin + [Reduced NADPH---hemoprotein reductase] <=> Licodione + [Oxidized NADPH---hemoprotein reductase] + H2O  (C 00001)

49. R05887 (Deacetylipecoside<=>Demethylalangiside) (008784)
   Deacetylipecoside <=> Demethylalangiside  (C 00001)

50. R05889 (Deacetylisoipecoside<=>Demethylisoalangiside) (008779)
   Deacetylisoipecoside <=> Demethylisoalangiside  (C 00001)

51. R05455 (2-Succinylbenzoyl-CoA<=>Spirodilactone+CoA) (006162)
   2-Succinylbenzoyl-CoA <=> CoA + Spirodilactone  (C 00001)

52. R11100 (Dehydroalanine<=>2-Iminopropanoate) (007028)
   Dehydroalanine <=> 2-Iminopropanoate  (C 00001)
   Genes: PP_3144 or PP_0297 or PP_0987

53. R04639 (7,8-Dihydroneopterin3'-triphosphate+H2O<=>2,5-Diamino-6-(5'-triphosphoryl-3',4'-trihydroxy-2'-oxopentyl)-amino-4-oxopyrimidine) (008590)
   7,8-Dihydroneopterin 3''-triphosphate + H2O <=> 2,5-Diamino-6-(5''-triphosphoryl-3'',4''-trihydroxy-2''-oxopentyl)-amino-4-oxopyrimidine  (C 00001)
   Genes: PP_1302

54. R05048 (2,5-Diaminopyrimidinenucleosidetriphosphate<=>2,5-Diamino-6-(5'-triphosphoryl-3',4'-trihydroxy-2'-oxopentyl)-amino-4-oxopyrimidine) (003536)
   2,5-Diaminopyrimidine nucleoside triphosphate <=> 2,5-Diamino-6-(5''-triphosphoryl-3'',4''-trihydroxy-2''-oxopentyl)-amino-4-oxopyrimidine  (C 00001)
   Genes: PP_1302

55. R05484 (2,4,5-Trichloro-2,5-cyclohexadiene-1-ol<=>2,5-Dichlorophenol+Hydrochloricacid) (006172)
   2,4,5-Trichloro-2,5-cyclohexadiene-1-ol <=> Hydrochloric acid + 2,5-Dichlorophenol  (C 00001)

56. R05483 (1,2,4-Trichlorobenzene+Hydrochloricacid<=>1,3,4,6-Tetrachloro-1,4-cyclohexadiene) (006171)
   1,2,4-Trichlorobenzene + Hydrochloric acid <=> 1,3,4,6-Tetrachloro-1,4-cyclohexadiene  (C 00001)

57. R04500 (2-Chloro-2,5-dihydro-5-oxofuran-2-acetate<=>cis-4-Carboxymethylenebut-2-en-4-olide+Hydrochloricacid) (009466)
   2-Chloro-2,5-dihydro-5-oxofuran-2-acetate <=> cis-4-Carboxymethylenebut-2-en-4-olide + Hydrochloric acid  (C 00001)

58. R10097 (2,4-Dichloro-2,5-dihydro-5-oxofuran-2-acetate<=>cis-2-Chloro-4-carboxymethylenebut-2-en-1,4-olide+Hydrochloricacid) (005905)
   2,4-Dichloro-2,5-dihydro-5-oxofuran-2-acetate <=> cis-2-Chloro-4-carboxymethylenebut-2-en-1,4-olide + Hydrochloric acid  (C 00001)

59. R05826 (16-Epivellosimine<=>Vellosimine) (009463)
   16-Epivellosimine <=> Vellosimine  (C 00001)

60. R03166 (Hydroxymethylbilane<=>UroporphyrinogenI+H2O) (009476)
   Hydroxymethylbilane <=> Uroporphyrinogen I + H2O  (C 00001)

61. R08361 (Trypanothione+Tryparedoxindisulfide<=>Trypanothionedisulfide+Tryparedoxin) (001500)
   Trypanothione + Tryparedoxin disulfide <=> Tryparedoxin + Trypanothione disulfide  (C 00001)

62. R08358 (Trypanothione+Dehydroascorbate<=>Trypanothionedisulfide+Ascorbate) (001942)
   Trypanothione + Dehydroascorbate <=> Trypanothione disulfide + Ascorbate  (C 00001)

63. R00647 (Ascorbate<=>L-xylo-Hexulonolactone) (005814)
   Ascorbate <=> L-xylo-Hexulonolactone  (C 00001)

64. R07679 (Ascorbate+2Ferricytochromec<=>Dehydroascorbate+2Ferrocytochromec+2H+) (003516)
   2 Ferricytochrome c + Ascorbate <=> 2 Ferrocytochrome c + Dehydroascorbate + 2 H+  (C 00001)

65. R10914 (Nitroxyl+2Ferrocytochromec+Oxygen+H+<=>Nitrite+2Ferricytochromec+H2O) (005269)
   Nitroxyl + 2 Ferrocytochrome c + Oxygen + H+ <=> Nitrite + 2 Ferricytochrome c + H2O  (C 00001)

66. R03186 (2Monodehydroascorbate<=>Dehydroascorbate+Ascorbate) (009515)
   2 Monodehydroascorbate <=> Dehydroascorbate + Ascorbate  (C 00001)

67. R07009 ((1R,2S)-Naphthalene1,2-oxide<=>1-Naphthol) (001993)
   (1R,2S)-Naphthalene 1,2-oxide <=> 1-Naphthol  (C 00001)

68. R07010 ((1S,2R)-Naphthalene1,2-oxide<=>1-Naphthol) (002039)
   (1S,2R)-Naphthalene 1,2-oxide <=> 1-Naphthol  (C 00001)

69. R11695 (4'-O-Desmethylpapaveroxine<=>Narcotolinehemiacetal) (009015)
   4''-O-Desmethylpapaveroxine <=> Narcotoline hemiacetal  (C 00001)

70. R08837 (4,5-seco-Dopa<=>Betalamicacid+H2O) (003946)
   4,5-seco-Dopa <=> Betalamic acid + H2O  (C 00001)

71. R08818 (cyclo-Dopa-glucuronylglucoside+Betalamicacid<=>Amaranthin+H2O) (004102)
   Betalamic acid + cyclo-Dopa-glucuronylglucoside <=> Amaranthin + H2O  (C 00001)

72. R08820 (cyclo-Dopa5-O-glucoside+Betalamicacid<=>Betanin+H2O) (004114)
   cyclo-Dopa 5-O-glucoside + Betalamic acid <=> Betanin + H2O  (C 00001)

73. R08835 (Dopamine+Betalamicacid<=>Miraxanthin-V+H2O) (003944)
   Dopamine + Betalamic acid <=> Miraxanthin-V + H2O  (C 00001)

74. R08827 (3,4-Dihydroxy-L-phenylalanine+Betalamicacid<=>Dopaxanthin+H2O) (004085)
   Betalamic acid + 3,4-Dihydroxy-L-phenylalanine <=> Dopaxanthin + H2O  (C 00001)

75. R08831 (3-Methoxytyramine+Betalamicacid<=>3-Methoxytyramine-betaxanthin+H2O) (004089)
   Betalamic acid + 3-Methoxytyramine <=> 3-Methoxytyramine-betaxanthin + H2O  (C 00001)

76. R08825 (L-Tyrosine+Betalamicacid<=>PortulacaxanthinII+H2O) (004082)
   Betalamic acid + L-Tyrosine <=> Portulacaxanthin II + H2O  (C 00001)

77. R08834 (2-Descarboxy-cyclo-dopa+Betalamicacid<=>2-Descarboxy-betanidin+H2O) (004092)
   2-Descarboxy-cyclo-dopa + Betalamic acid <=> 2-Descarboxy-betanidin + H2O  (C 00001)

78. R12140 ((9Z,15Z)-(13S)-12,13-Epoxyoctadeca-9,11,15-trienoicacid+H2O<=>9-Hydroxy-12-oxo-10(E),15(Z)-octadecadienoicacid) (003717)
   (9Z,15Z)-(13S)-12,13-Epoxyoctadeca-9,11,15-trienoic acid + H2O <=> 9-Hydroxy-12-oxo-10(E),15(Z)-octadecadienoic acid  (C 00001)

79. R11691 ((13S,14R)-1,8-Dihydroxy-13-O-acetyl-N-methylcanadine<=>4'-O-Desmethyl-3-O-acetylpapaveroxine+H+) (009036)
   (13S,14R)-1,8-Dihydroxy-13-O-acetyl-N-methylcanadine <=> 4''-O-Desmethyl-3-O-acetylpapaveroxine + H+  (C 00001)

80. R06830 (2-Aminomalonatesemialdehyde<=>Aminoacetaldehyde+CO2) (005918)
   2-Aminomalonate semialdehyde <=> Aminoacetaldehyde + CO2  (C 00001)
   Genes: PP_2989 or PP_4862

81. R08020 (44-Hydroxylamino-2,6-dinitrotoluene+Oxygen<=>22,2',6,6'-Tetranitro-4,4'-azoxytoluene+4H2O) (009290)
   4 4-Hydroxylamino-2,6-dinitrotoluene + Oxygen <=> 2 2,2'',6,6''-Tetranitro-4,4''-azoxytoluene + 4 H2O  (C 00001)

82. R09145 (TCEepoxide<=>Formate) (010535)
   TCE epoxide <=> Formate  (C 00001)

83. R10078 (Abieta-7,13-dien-18,18-diol<=>Abietal+H2O) (005939)
   Abieta-7,13-dien-18,18-diol <=> Abietal + H2O  (C 00001)

84. R09143 (TCEepoxide<=>Dichloroacetate) (010531)
   TCE epoxide <=> Dichloroacetate  (C 00001)

85. R10082 (L-Hydroxyarginine<=>Guanidine+(S)-1-Pyrroline-5-carboxylate+H2O) (005936)
   L-Hydroxyarginine <=> Guanidine + (S)-1-Pyrroline-5-carboxylate + H2O  (C 00001)

86. R05041 (Bathorhodopsin<=>Lumirhodopsin) (003538)
   Bathorhodopsin <=> Lumirhodopsin  (C 00001)

87. R06194 (Lumirhodopsin<=>Metarhodopsin) (004366)
   Lumirhodopsin <=> Metarhodopsin  (C 00001)

88. R09149 (Trichloroethanol<=>Chloral) (010526)
   Trichloroethanol <=> Chloral  (C 00001)

89. R09142 (TCEepoxide<=>CO) (010529)
   TCE epoxide <=> CO  (C 00001)

90. R11017 (Iminoarginine+H2O<=>5-Guanidino-2-oxopentanoate+Ammonia) (007900)
   Iminoarginine + H2O <=> Ammonia + 5-Guanidino-2-oxopentanoate  (C 00001)
   Genes: PP_2246

91. R10030 ((E)-2-Methylbutanaloxime<=>(Z)-2-Methylbutanaloxime) (005736)
   (E)-2-Methylbutanal oxime <=> (Z)-2-Methylbutanal oxime  (C 00001)

92. R07947 (2,6-Dihydroxypseudooxynicotine<=>2,6-Dihydroxy-N-methylmyosmine+H2O) (006826)
   2,6-Dihydroxypseudooxynicotine <=> 2,6-Dihydroxy-N-methylmyosmine + H2O  (C 00001)

93. R07948 (22,3,6-Trihydroxypyridine+2Oxygen<=>Bluepigment+2Hydrogenperoxide) (006838)
   2 Oxygen + 2 2,3,6-Trihydroxypyridine <=> 2 Hydrogen peroxide + Blue pigment  (C 00001)

94. R07012 ((1S,2R)-Naphthalene1,2-oxide<=>2-Naphthol) (002007)
   (1S,2R)-Naphthalene 1,2-oxide <=> 2-Naphthol  (C 00001)

95. R07011 ((1R,2S)-Naphthalene1,2-oxide<=>2-Naphthol) (002036)
   (1R,2S)-Naphthalene 1,2-oxide <=> 2-Naphthol  (C 00001)

96. R10022 (5-Oxo-1,2-campholide<=>[(1R)-2,2,3-Trimethyl-5-oxocyclopent-3-enyl]acetate) (005770)
   5-Oxo-1,2-campholide <=> [(1R)-2,2,3-Trimethyl-5-oxocyclopent-3-enyl]acetate  (C 00001)

97. R06650 (Tetrangomycin<=>Tetrangulol+H2O) (006860)
   Tetrangomycin <=> Tetrangulol + H2O  (C 00001)

98. R12335 (1-Carboxybiuret<=>Biuret+CO2) (007947)
   1-Carboxybiuret <=> Biuret + CO2  (C 00001)

99. R07408 (4-Aminobutyraldehyde<=>1-Pyrroline+H2O) (004695)
   4-Aminobutyraldehyde <=> 1-Pyrroline + H2O  (C 00001)
   Genes: PP_2782

100. R12185 (Ammonia+HCO3-<=>Carbamate+H2O) (003364)
   Ammonia + HCO3- <=> Carbamate + H2O  (C 00001)
   Genes: PP_0999

101. R07316 (Carbamate<=>Ammonia+CO2) (005576)
   Carbamate <=> Ammonia + CO2  (C 00001)

102. R10018 (Papaveroxine<=>Narcotinehemiacetal) (005776)
   Papaveroxine <=> Narcotine hemiacetal  (C 00001)

103. R10013 ((2R,3R)-3-Methylglutamyl-5-semialdehyde-N6-lysine<=>L-Pyrrolysine+H2O) (005793)
   (2R,3R)-3-Methylglutamyl-5-semialdehyde-N6-lysine <=> L-Pyrrolysine + H2O  (C 00001)

104. R10792 (3alpha-Hydroxy-3,5-dihydromonacolinLacid<=>MonacolinLacid+H2O) (001191)
   3alpha-Hydroxy-3,5-dihydromonacolin L acid <=> Monacolin L acid + H2O  (C 00001)

105. R09981 ((Z)-3-Ureidoacrylateperacid+NADH+H+<=>Ureidoacrylate+NAD++H2O) (005545)
   (Z)-3-Ureidoacrylate peracid + NADH + H+ <=> Ureidoacrylate + NAD+ + H2O  (C 00001)

106. R07406 (2-Amino-3-oxo-4-phosphonooxybutyrate<=>3-Amino-2-oxopropylphosphate+CO2) (004699)
   2-Amino-3-oxo-4-phosphonooxybutyrate <=> 3-Amino-2-oxopropyl phosphate + CO2  (C 00001)

107. R09274 (4-Carboxy-2-hydroxy-6-methoxy-6-oxohexa-2,4-dienoate<=>2-Pyrone-4,6-dicarboxylate+Methanol) (009906)
   4-Carboxy-2-hydroxy-6-methoxy-6-oxohexa-2,4-dienoate <=> 2-Pyrone-4,6-dicarboxylate + Methanol  (C 00001)

108. R11034 (dTDP-2,6-dideoxy-D-glycero-hex-2-enos-4-ulose<=>dTDP-3,4-dioxo-2,6-dideoxy-D-glucose) (007984)
   dTDP-2,6-dideoxy-D-glycero-hex-2-enos-4-ulose <=> dTDP-3,4-dioxo-2,6-dideoxy-D-glucose  (C 00001)

109. R08637 (2-Aminobut-2-enoate+H2O<=>2-Oxobutanoate+Ammonia) (005555)
   2-Aminobut-2-enoate + H2O <=> 2-Oxobutanoate + Ammonia  (C 00001)

110. R11098 (2-Iminobutanoate+H2O<=>2-Oxobutanoate+Ammonia) (007463)
   2-Iminobutanoate + H2O <=> 2-Oxobutanoate + Ammonia  (C 00001)
   Genes: PP_4430 or PP_3191

111. R04578 (1,6,6-Trimethyl-2,7-dioxabicyclo[3.2.2]nonan-3-one<=>4,5-Dihydro-5,5-dimethyl-4-(3-oxobutyl)furan-2(3H)-one) (008828)
   1,6,6-Trimethyl-2,7-dioxabicyclo[3.2.2]nonan-3-one <=> 4,5-Dihydro-5,5-dimethyl-4-(3-oxobutyl)furan-2(3H)-one  (C 00001)

112. R11523 ([Sulfur-carrierprotein]-Gly-NH-CH2-C(O)-S-L-cysteine<=>[Sulfur-carrierprotein]-Gly-Gly-L-Cys) (009969)
   [Sulfur-carrier protein]-Gly-NH-CH2-C(O)-S-L-cysteine <=> [Sulfur-carrier protein]-Gly-Gly-L-Cys  (C 00001)

113. R11148 (AurachinB+H2O<=>3,4-Dihydroxy-2-methy-4-[(2E,6E)-farnesyl]-3,4-dihydroquinoline1-oxide) (007321)
   Aurachin B + H2O <=> 3,4-Dihydroxy-2-methy-4-[(2E,6E)-farnesyl]-3,4-dihydroquinoline 1-oxide  (C 00001)

114. R12091 (Dihydrochanoclavine-Ialdehyde+H+<=>6,8-Dimethyl-6,7-didehydroergoline+H2O) (004074)
   Dihydrochanoclavine-I aldehyde + H+ <=> 6,8-Dimethyl-6,7-didehydroergoline + H2O  (C 00001)

115. R11228 (Epoxypheophorbidea+H2O<=>Redchlorophyllcatabolite) (006497)
   Epoxypheophorbide a + H2O <=> Red chlorophyll catabolite  (C 00001)

116. R12094 (Chanoclavine-Ialdehyde+H+<=>6,8-Dimethyl-6,7,8,9-tetradehydroergoline+H2O) (004087)
   Chanoclavine-I aldehyde + H+ <=> 6,8-Dimethyl-6,7,8,9-tetradehydroergoline + H2O  (C 00001)

117. R11101 (2-Aminobut-2-enoate<=>2-Iminobutanoate) (007113)
   2-Aminobut-2-enoate <=> 2-Iminobutanoate  (C 00001)
   Genes: PP_4430 or PP_3191

118. R10041 ((E)-Phenylacetaldoxime<=>(Z)-Phenylacetaldehydeoxime) (006017)
   (E)-Phenylacetaldoxime <=> (Z)-Phenylacetaldehyde oxime  (C 00001)

119. R10034 ((E)-2-Methylpropanaloxime<=>(Z)-2-Methylpropanaloxime) (006031)
   (E)-2-Methylpropanal oxime <=> (Z)-2-Methylpropanal oxime  (C 00001)

120. R08833 (Dopaminequinone<=>2-Descarboxy-cyclo-dopa) (004090)
   Dopamine quinone <=> 2-Descarboxy-cyclo-dopa  (C 00001)

121. R03758 (Aminoacetone+CO2<=>L-2-Amino-3-oxobutanoicacid) (000168)
   Aminoacetone + CO2 <=> L-2-Amino-3-oxobutanoic acid  (C 00001)

122. R05844 (Strictosidineaglycone<=>Dialdehyde) (009319)
   Strictosidine aglycone <=> Dialdehyde  (C 00001)

123. R05845 (Dialdehyde+H+<=>4,21-Dehydrocorynantheinealdehyde+H2O) (009312)
   Dialdehyde + H+ <=> 4,21-Dehydrocorynantheine aldehyde + H2O  (C 00001)

124. R05824 (4,21-Dehydrocorynantheinealdehyde<=>4,21-Dehydrogeissoschizine) (009457)
   4,21-Dehydrocorynantheine aldehyde <=> 4,21-Dehydrogeissoschizine  (C 00001)

125. R05846 (4,21-Dehydrogeissoschizine<=>Cathenamine) (009315)
   4,21-Dehydrogeissoschizine <=> Cathenamine  (C 00001)

126. R09392 ((4R)-7-Hydroxy-4-isopropenyl-7-methyl-2-oxo-oxepanone<=>(3R)-3-Isopropenyl-6-oxoheptanoate) (009113)
   (4R)-7-Hydroxy-4-isopropenyl-7-methyl-2-oxo-oxepanone <=> (3R)-3-Isopropenyl-6-oxoheptanoate  (C 00001)

127. R09391 ((4S)-7-Hydroxy-4-isopropenyl-7-methyl-2-oxo-oxepanone<=>(3S)-3-Isopropenyl-6-oxoheptanoate) (009111)
   (4S)-7-Hydroxy-4-isopropenyl-7-methyl-2-oxo-oxepanone <=> (3S)-3-Isopropenyl-6-oxoheptanoate  (C 00001)

128. R11176 (N-Methylmyosmine+H2O<=>Pseudooxynicotine) (007199)
   N-Methylmyosmine + H2O <=> Pseudooxynicotine  (C 00001)

129. R05098 (6-Hydroxyhexan-6-olide<=>Adipatesemialdehyde) (002993)
   6-Hydroxyhexan-6-olide <=> Adipate semialdehyde  (C 00001)

130. R12132 (6alpha-Hydroxygermacra-1(10),4,11(13)-trien-12-oate<=>Costunolide+H2O) (003864)
   6alpha-Hydroxygermacra-1(10),4,11(13)-trien-12-oate <=> Costunolide + H2O  (C 00001)

131. R08763 (26-Iminocyclohexa-2,4-dienone+Acceptor<=>2-Aminophenoxazin-3-one+Reducedacceptor) (004859)
   2 6-Iminocyclohexa-2,4-dienone + Acceptor <=> 2-Aminophenoxazin-3-one + Reduced acceptor  (C 00001)

132. R11865 (2-(Hydroxysulfanyl)hercynine+Reducedacceptor<=>Ergothioneine+Acceptor+H2O) (002757)
   Reduced acceptor + 2-(Hydroxysulfanyl)hercynine <=> Acceptor + H2O + Ergothioneine  (C 00001)